# Cardiolipin Biosynthesis CL(14:0/i-17:0/18:0/22:0) (SMP0278195)

Organism: Mus musculus
Category: Metabolite Pathway / Metabolic

## Summary
Cardiolipin (CL) is an important component of the inner mitochondrial membrane where it constitutes about 20% of the total lipid composition. It is essential for the optimal function of numerous enzymes that are involved in mitochondrial energy metabolism (Wikipedia). Cardiolipin biosynthesis occurs mainly in the mitochondria, but there also exists an alternative synthesis route for CDP-diacylglycerol that takes place in the endoplasmic reticulum. This second route may supplement this pathway. All membrane-localized enzymes are coloured dark green in the image. First, dihydroxyacetone phosphate (or glycerone phosphate) from glycolysis is used by the cytosolic enzyme glycerol-3-phosphate dehydrogenase [NAD(+)] to synthesize sn-glycerol 3-phosphate. Second, the mitochondrial outer membrane enzyme glycerol-3-phosphate acyltransferase esterifies an acyl-group to the sn-1 position of sn-glycerol 3-phosphate to form 1-acyl-sn-glycerol 3-phosphate (lysophosphatidic acid or LPA). Third, the enzyme 1-acyl-sn-glycerol-3-phosphate acyltransferase converts LPA into phosphatidic acid (PA or 1,2-diacyl-sn-glycerol 3-phosphate) by esterifying an acyl-group to the sn-2 position of the glycerol backbone. PA is then transferred to the inner mitochondrial membrane to continue cardiolipin synthesis. Fourth, magnesium-dependent phosphatidate cytidylyltransferase catalyzes the conversion of PA into CDP-diacylglycerol. Fifth, CDP-diacylglycerol--glycerol-3-phosphate 3-phosphatidyltransferase synthesizes phosphatidylglycerophosphate (PGP). Sixth, phosphatidylglycerophosphatase and protein-tyrosine phosphatase dephosphorylates PGP to form phosphatidylglycerol (PG). Last, cardiolipin synthase catalyzes the synthesis of cardiolipin by transferring a phosphatidyl group from a second CDP-diacylglycerol to PG. It requires a divalent metal cation cofactor.

## References
PMID 3027100, PMID 3755721, PMID 3015943, PMID 1721057, PMID 16682971, PMID 16141072